One subsystem of filtered-Reactions.tbl (DriesClose/Validation-PaRMMoSaHN), a genome-scale metabolic model of an organism or community that the file does not name: 3 reactions and 4 genes.

- 2-Oxoglutarate + L-Tryptophan <=> L-Glutamate + Indolepyruvate in the cytosol. L-Tryptophan:2-oxoglutarate aminotransferase (EC 2.6.1.1, 2.6.1.57, 2.6.1.27), encoded by NOEMGP_12130 or NOEMGP_22015.
- 2-Oxoglutarate + 5-Hydroxy-L-tryptophan <=> L-Glutamate + 5-Hydroxyindolepyruvate in the cytosol. 5-Hydroxy-L-tryptophan:2-oxoglutarate aminotransferase (EC 2.6.1.1, 2.6.1.57, 2.6.1.27), encoded by NOEMGP_12130 or NOEMGP_22015.
- NAD + Prephenate => CO2 + NADH + p-hydroxyphenylpyruvate in the cytosol. Prephenate:NAD+ oxidoreductase(decarboxylating) (EC 1.3.1.12), encoded by NOEMGP_00020 or NOEMGP_22630.

Subsystem: L-tyrosine biosynthesis I